LPlantarum (Anna-cell/mimeco): L-lysine biosynthesis VI
Organism: an organism or community that the file does not name
8 reactions and 7 genes.

reaction | equation | compartment | EC | gene rule | PMID
rxn00337_c0: ATP:L-aspartate 4-phosphotransferase | ATP + L-Aspartate <-> ADP + 4-Phospho-L-aspartate | cytosol | 2.7.2.4 | WP_003641214.1 | -
rxn01643_c0: L-Aspartate-4-semialdehyde:NADP+ oxidoreductase (phosphorylating) | Phosphate + NADP + L-Aspartate4-semialdehyde <-> H+ + NADPH + 4-Phospho-L-aspartate | cytosol | 1.2.1.11 | WP_003642703.1 | -
rxn01644_c0: L-Aspartate-4-semialdehyde hydro-lyase (adding pyruvate and cyclizing) | Pyruvate + L-Aspartate4-semialdehyde -> H2O + H+ + (2S,4S)-4-Hydroxy-2,3,4,5-tetrahydrodipicolinate | cytosol | 4.3.3.7, 4.2.1.52 | WP_003640801.1 | -
rxn02928_c0: 2,3,4,5-Tetrahydrodipicolinate:NAD+ oxidoreductase | H+ + NADH + (2S,4S)-4-Hydroxy-2,3,4,5-tetrahydrodipicolinate -> H2O + NAD + tetrahydrodipicolinate | cytosol | 1.17.1.8, 1.3.1.26 | WP_003640583.1 | -
rxn02929_c0: 2,3,4,5-Tetrahydrodipicolinate:NADP+ oxidoreductase | H+ + NADPH + (2S,4S)-4-Hydroxy-2,3,4,5-tetrahydrodipicolinate -> H2O + NADP + tetrahydrodipicolinate | cytosol | 1.17.1.8, 1.3.1.26 | WP_003640583.1 | -
rxn01974_c0: LL-2,6-Diaminoheptanedioate 2-epimerase | LL-2,6-Diaminopimelate <-> meso-2,6-Diaminopimelate | cytosol | 5.1.1.7 | WP_003645933.1 | -
rxn00313_c0: meso-2,6-diaminoheptanedioate carboxy-lyase (L-lysine-forming) | H+ + meso-2,6-Diaminopimelate -> CO2 + L-Lysine | cytosol | 4.1.1.20 | WP_003640451.1 | -
rxn07441_c0: LL-2,6-diaminoheptanedioate:2-oxoglutarate aminotransferase | 2-Oxoglutarate + LL-2,6-Diaminopimelate -> H2O + H+ + L-Glutamate + tetrahydrodipicolinate | cytosol | 2.6.1.83 | WP_013355168.1 | -

Genes: WP_003640451.1, WP_003641214.1, WP_003642703.1, WP_003640801.1, WP_003645933.1, WP_003640583.1, WP_013355168.1